Pathway: Glycolysis / Gluconeogenesis - Clostridium acetobutylicum DSM 1731
KEGG pathway cae00010
Organism: Clostridium acetobutylicum DSM 1731 (Prokaryotes > Bacteria > Clostridia > Clostridium)
The steps and any description are KEGG's general ones. This genome's genes are matched to them by orthology.
Class: Metabolism > Carbohydrate metabolism

Glycolysis (Embden-Meyerhof pathway), glucose => pyruvate (module M00001, complete in this genome)
(1) alpha-D-Glucose => alpha-D-Glucose 6-phosphate. ATP + alpha-D-Glucose <=> ADP + alpha-D-Glucose 6-phosphate (R01786, EC 2.7.1.2). Catalysed by glucokinase: glcK (SMB_G2648).
(2) alpha-D-Glucose 6-phosphate <=> D-Fructose 6-phosphate (R13199, EC 5.3.1.9). Catalysed by glucose-6-phosphate isomerase: pgi (SMB_G2715).
(3) D-Fructose 6-phosphate => D-Fructose 1,6-bisphosphate. ATP + D-Fructose 6-phosphate <=> ADP + D-Fructose 1,6-bisphosphate (R00756, EC 2.7.1.11). Catalysed by 6-phosphofructokinase 1: pfkA (SMB_G0527).
(4) D-Fructose 1,6-bisphosphate <=> Glycerone phosphate + D-Glyceraldehyde 3-phosphate (R01068, EC 4.1.2.13). Catalysed by fructose-bisphosphate aldolase, class I: alf (SMB_P063); fructose-bisphosphate aldolase, class II: fba (SMB_G0843).
(5) Glycerone phosphate <=> D-Glyceraldehyde 3-phosphate. D-Glyceraldehyde 3-phosphate <=> Glycerone phosphate (R01015, EC 5.3.1.1). Catalysed by triosephosphate isomerase (TIM): tpiA (SMB_G0725).
(6) D-Glyceraldehyde 3-phosphate <=> 3-Phospho-D-glyceroyl phosphate. D-Glyceraldehyde 3-phosphate + Orthophosphate + NAD+ <=> 3-Phospho-D-glyceroyl phosphate + NADH + H+ (R01061, EC 1.2.1.12). Catalysed by glyceraldehyde 3-phosphate dehydrogenase (phosphorylating): gapC (SMB_G0723).
(7) 3-Phospho-D-glyceroyl phosphate <=> 3-Phospho-D-glycerate. ATP + 3-Phospho-D-glycerate <=> ADP + 3-Phospho-D-glyceroyl phosphate (R01512, EC 2.7.2.3). Catalysed by phosphoglycerate kinase: pgk (SMB_G0724).
(8) 3-Phospho-D-glycerate <=> 2-Phospho-D-glycerate. 2-Phospho-D-glycerate <=> 3-Phospho-D-glycerate (R01518, EC 5.4.2.11, 5.4.2.12). Catalysed by 2,3-bisphosphoglycerate-dependent phosphoglycerate mutase: gpmA (SMB_G2776); 2,3-bisphosphoglycerate-independent phosphoglycerate mutase: gpmI (SMB_G0726).
(9) 2-Phospho-D-glycerate <=> Phosphoenolpyruvate. 2-Phospho-D-glycerate <=> Phosphoenolpyruvate + H2O (R00658, EC 4.2.1.11). Catalysed by enolase 1/2/3: eno (SMB_G0727).
(10) Phosphoenolpyruvate => Pyruvate. ATP + Pyruvate <=> ADP + Phosphoenolpyruvate (R00200, EC 2.7.1.40). Catalysed by pyruvate kinase: pykA (SMB_G0528), pyk (SMB_G1054).

Further reactions
D-Fructose 1,6-bisphosphate => D-Fructose 6-phosphate. D-Fructose 1,6-bisphosphate + H2O <=> D-Fructose 6-phosphate + Orthophosphate (R00762, EC 3.1.3.11). Catalysed by fructose-1,6-bisphosphatase II: glpX (SMB_G1106); fructose-1,6-bisphosphatase III: fbp (SMB_G1597).
Pyruvate <=> Acetyl-CoA. 2 Reduced ferredoxin + Acetyl-CoA + CO2 + 2 H+ <=> 2 Oxidized ferredoxin + Pyruvate + CoA (R01196, EC 1.2.7.1, 1.2.7.11). Catalysed by 2-oxoglutarate/2-oxoacid ferredoxin oxidoreductase subunit alpha: korA (SMB_G2494); 2-oxoglutarate/2-oxoacid ferredoxin oxidoreductase subunit beta: SMB_G2493; pyruvate-ferredoxin/flavodoxin oxidoreductase: nifJ (SMB_G2262), nifJ (SMB_G2534).
alpha-D-Glucose <=> beta-D-Glucose (R01602, EC 5.1.3.3). Catalysed by aldose 1-epimerase: SMB_G0711, galM (SMB_G1372).
beta-D-Glucose => beta-D-Glucose 6-phosphate. ATP + beta-D-Glucose <=> ADP + beta-D-Glucose 6-phosphate (R01600, EC 2.7.1.2). Catalysed by glucokinase: glcK.
alpha-D-Glucose 6-phosphate <=> beta-D-Glucose 6-phosphate (R02739, EC 5.3.1.9). Catalysed by glucose-6-phosphate isomerase: pgi.
alpha-D-Glucose 6-phosphate <=> beta-D-Fructose 6-phosphate (R02740, EC 5.3.1.9). Catalysed by glucose-6-phosphate isomerase: pgi.
D-Glyceraldehyde 3-phosphate => 3-Phospho-D-glycerate. D-Glyceraldehyde 3-phosphate + NADP+ + H2O <=> 3-Phospho-D-glycerate + NADPH + H+ (R01058, EC 1.2.1.9). Catalysed by glyceraldehyde-3-phosphate dehydrogenase (NADP+): SMB_G3698.
Pyruvate <=> Phosphoenolpyruvate. ATP + Pyruvate + H2O <=> AMP + Phosphoenolpyruvate + Orthophosphate (R00199, EC 2.7.9.2). Catalysed by pyruvate, water dikinase: yvkC (SMB_G0813).
(S)-Lactate <=> Pyruvate. (S)-Lactate + NAD+ <=> Pyruvate + NADH + H+ (R00703, EC 1.1.1.27). Catalysed by L-lactate dehydrogenase: ldh1 (SMB_G0272), ldh2 (SMB_G3593).
Ethanol <=> Acetaldehyde. Ethanol + NAD+ <=> Acetaldehyde + NADH + H+ (R00754, EC 1.1.1.1). Catalysed by S-(hydroxymethyl)glutathione dehydrogenase / alcohol dehydrogenase: adhB (SMB_G3412); acetaldehyde dehydrogenase / alcohol dehydrogenase: adhe (SMB_P034), adhe1 (SMB_P160).
D-Glucose 1-phosphate <=> alpha-D-Glucose 6-phosphate (R00959, EC 5.4.2.2). Catalysed by phosphoglucomutase: SMB_G2371.
D-Glucose => alpha-D-Glucose 6-phosphate. Protein N(pi)-phospho-L-histidine + D-Glucose <=> Protein histidine + alpha-D-Glucose 6-phosphate (R02738, EC 2.7.1.199). Catalysed by sugar PTS system EIIA component: SMB_G1377, ptsG (SMB_G3031), crr (SMB_G3465); glucose PTS system EIICBA or EIICB component: gamP (SMB_G0583).
Salicin => Salicin 6-phosphate. Protein N(pi)-phospho-L-histidine + Salicin <=> Protein histidine + Salicin 6-phosphate (R04394, EC 2.7.1.-). Catalysed by sugar PTS system EIIA component: SMB_G1377, ptsG, crr.
Salicin 6-phosphate => beta-D-Glucose 6-phosphate. Salicin 6-phosphate + H2O <=> Salicyl alcohol + beta-D-Glucose 6-phosphate (R05134, EC 3.2.1.86). Catalysed by 6-phospho-beta-glucosidase: bglC (SMB_G0393), abgA (SMB_G0759), SMB_G1102, bglH (SMB_G1430), SMB_G1433, bgla (SMB_P010).
Arbutin => Arbutin 6-phosphate. Protein N(pi)-phospho-L-histidine + Arbutin <=> Protein histidine + Arbutin 6-phosphate (R05132, EC 2.7.1.-). Catalysed by sugar PTS system EIIA component: SMB_G1377, ptsG, crr.
Arbutin 6-phosphate => beta-D-Glucose 6-phosphate. Arbutin 6-phosphate + H2O <=> Hydroquinone + beta-D-Glucose 6-phosphate (R05133, EC 3.2.1.86). Catalysed by 6-phospho-beta-glucosidase: bglC, abgA, SMB_G1102, bglH, SMB_G1433, bgla.

Modules complete in this genome
Glycolysis, core module involving three-carbon compounds (M00002)
Glycolysis (Embden-Meyerhof pathway), glucose => pyruvate (M00001)
Pyruvate oxidation, pyruvate => acetyl-CoA (M00307)
